Glycerophospholipid metabolism in an organism or community that the file does not name
Subsystem of 15070 (SBRG/Pseudomonas_putida_GEMs), a genome-scale metabolic model of an organism or community that the file does not name. It holds 144 reactions and 23 genes.
The model file names no subsystems; reactions are grouped by the subsystem or pathway that their identifiers have in BiGG, VMH, KEGG or MetaCyc, so a group may be only a fragment of its pathway.

reaction | equation | compartment | EC | gene rule | PMID
2AACLPGT160: 2 acyl acyl carrier protein glycerophospho glycerol acyltransferase n C160 | 2-Acyl-sn-glycero-3-phosphoglycerol (n-C16:0) + Palmitoyl-ACP (n-C16:0ACP) → Acyl carrier protein + Phosphatidylglycerol (dihexadecanoyl, n-C16:0) | cytosol | 2.3.1.40 | PP_1700 | -
2AACLPGT161: 2 acyl acyl carrier protein glycerophospho glycerol acyltransferase n C160 | 2-Acyl-sn-glycero-3-phosphoglycerol (n-C16:1) + Cis-hexadec-9-enoyl-[acyl-carrier protein] (n-C16:1) → Acyl carrier protein + Phosphatidylglycerol (dihexadec-9-enoyl, n-C16:1) | cytosol | 2.3.1.40 | PP_1700 | -
CFAS160G: cyclopropane fatty acid synthase Phosphatidylglycerol n C160 | 2 S-Adenosyl-L-methionine + Phosphatidylglycerol (dihexadec-9-enoyl, n-C16:1) → 2 S-Adenosyl-L-homocysteine + Cyclopropane phosphatidylglycerol (dihexadec-9,10-cyclo-anoyl, n-C16:0 cyclo) + 2 H+ | cytosol | 2.1.1.79 | PP_2734 or PP_5365 | -
2AACLPGT180: 2 acyl acyl carrier protein glycerophospho glycerol acyltransferase n C160 | 2-Acyl-sn-glycero-3-phosphoglycerol (n-C18:0) + Octadecanoyl-ACP (n-C18:0ACP) → Acyl carrier protein + Phosphatidylglycerol (dioctadecanoyl, n-C18:0) | cytosol | 2.3.1.40 | PP_1700 | -
2AACLPGT181: 2 acyl acyl carrier protein glycerophospho glycerol acyltransferase n C160 | 2-Acyl-sn-glycero-3-phosphoglycerol (n-C18:1) + Cis-octadec-11-enoyl-[acyl-carrier protein] (n-C18:1) → Acyl carrier protein + Phosphatidylglycerol (dioctadec-11-enoyl, n-C18:1) | cytosol | 2.3.1.40 | PP_1700 | -
CFAS180G: cyclopropane fatty acid synthase Phosphatidylglycerol n C180 | 2 S-Adenosyl-L-methionine + Phosphatidylglycerol (dioctadec-11-enoyl, n-C18:1) → 2 S-Adenosyl-L-homocysteine + Cyclopropane phosphatidylglycerol (dioctadec-11,12-cyclo-anoyl, n-C18:0 cyclo) + 2 H+ | cytosol | 2.1.1.79 | PP_2734 | -
2AACLPPEAT160: 2 acyl acyl carrier protein glycerophospho glycerol acyltransferase n C160 | 2-Acyl-sn-glycero-3-phosphoethanolamine (n-C16:0) + Palmitoyl-ACP (n-C16:0ACP) → Acyl carrier protein + Phosphatidylethanolamine (dihexadecanoyl, n-C16:0) | cytosol | 2.3.1.40 | PP_1700 | -
2AACLPPEAT161: 2 acyl acyl carrier protein glycerophospho glycerol acyltransferase n C160 | 2-Acyl-sn-glycero-3-phosphoethanolamine (n-C16:1) + Cis-hexadec-9-enoyl-[acyl-carrier protein] (n-C16:1) → Acyl carrier protein + Phosphatidylethanolamine (dihexadec-9enoyl, n-C16:1) | cytosol | 2.3.1.40 | PP_1700 | -
CFAS160E: cyclopropane fatty acid synthase Phosphatidylethanolamine n C160 | 2 S-Adenosyl-L-methionine + Phosphatidylethanolamine (dihexadec-9enoyl, n-C16:1) → 2 S-Adenosyl-L-homocysteine + Cyclopropane phosphatidylethanolamine (dihexadec-9,10-cyclo-anoyl, n-C16:0 cyclo) + 2 H+ | cytosol | 2.1.1.79 | PP_2734 or PP_5365 | -
2AACLPPEAT180: 2 acyl acyl carrier protein glycerophospho glycerol acyltransferase n C160 | 2-Acyl-sn-glycero-3-phosphoethanolamine (n-C18:0) + Octadecanoyl-ACP (n-C18:0ACP) → Acyl carrier protein + Phosphatidylethanolamine (dioctadecanoyl, n-C18:0) | cytosol | 2.3.1.40 | PP_1700 | -
2AACLPPEAT181: 2 acyl acyl carrier protein glycerophospho glycerol acyltransferase n C160 | 2-Acyl-sn-glycero-3-phosphoethanolamine (n-C18:1) + Cis-octadec-11-enoyl-[acyl-carrier protein] (n-C18:1) → Acyl carrier protein + Phosphatidylethanolamine (dioctadec-11-enoyl, n-C18:1) | cytosol | 2.3.1.40 | PP_1700 | -
CFAS180E: cyclopropane fatty acid synthase Phosphatidylethanolamine n C180 | 2 S-Adenosyl-L-methionine + Phosphatidylethanolamine (dioctadec-11-enoyl, n-C18:1) → 2 S-Adenosyl-L-homocysteine + Cyclopropane phosphatidylethanolamine (dioctadec-11,12-cyclo-anoyl, n-C18:0 cyclo) + 2 H+ | cytosol | 2.1.1.79 | PP_2734 | -
ACPPAT120: acyl acyl carrier protein phosphate acyltransferase C120 | Dodecanoyl-ACP (n-C12:0ACP) + H+ + Phosphate → Acyl carrier protein + Dodecanoly-phosphate (n-C12:0) | cytosol | - | PP_1915 and PP_1912 | -
APG3PAT120: acyl phosphateglycerol 3 phosphate acyltransferase C120 | Dodecanoly-phosphate (n-C12:0) + Glycerol 3-phosphate → 1-dodecanoyl-sn-glycerol 3-phosphate + H+ + Phosphate | cytosol | - | PP_0391 | -
AGPAT120: 1 tetradecanoyl sn glycerol 3 phosphate O acyltransferase n C120 | 1-dodecanoyl-sn-glycerol 3-phosphate + Dodecanoyl-ACP (n-C12:0ACP) → Acyl carrier protein + 1,2-didodecanoyl-sn-glycerol 3-phosphate | cytosol | 2.3.1.51 | PP_1844 or PP_0058 | -
DASYN120: CDP diacylglycerol synthetase n C120 | CTP + H+ + 1,2-didodecanoyl-sn-glycerol 3-phosphate → CDP-1,2-didodecanoylglycerol + Diphosphate | cytosol | 2.7.7.41 | PP_1596 | -
PGSA120: Phosphatidylglycerol synthase n C120 | CDP-1,2-didodecanoylglycerol + Glycerol 3-phosphate → CMP + H+ + Phosphatidylglycerophosphate (didodecanoyl, n-C12:0) | cytosol | 2.7.8.5 | PP_4097 | -
PGPP120: phosphatidylglycerol phosphate phosphatase n C140 | H2O + Phosphatidylglycerophosphate (didodecanoyl, n-C12:0) → Phosphatidylglycerol (didodecanoyl, n-C12:0) + Phosphate | cytosol | 3.1.3.27 | PP_0520 | -
PSSA120: Phosphatidylserine syntase n C120 | CDP-1,2-didodecanoylglycerol + L-Serine → CMP + H+ + Phosphatidylserine (didodecanoyl, n-C12:0) | cytosol | 2.7.8.8 | PP_4677 or PP_3664 | -
PSD120: Phosphatidylserine decarboxylase n C120 | H+ + Phosphatidylserine (didodecanoyl, n-C12:0) → CO2 + Phosphatidylethanolamine (didodecanoyl, n-C12:0) | cytosol | 4.1.1.65 | PP_4908 | -
PAPA120: Phosphatidate phosphatase n C120 | H2O + 1,2-didodecanoyl-sn-glycerol 3-phosphate → 1,2-Diacyl-sn-glycerol (didodecanoyl, n-C12:0) + Phosphate | cytosol | 3.1.3.4 | - | -
DAGK120: diacylglycerol kinase n C120 | 1,2-Diacyl-sn-glycerol (didodecanoyl, n-C12:0) + ATP → ADP + H+ + 1,2-didodecanoyl-sn-glycerol 3-phosphate | cytosol | 2.7.1.107 | PP_1636 | -
ACPPAT140: acyl acyl carrier protein phosphate acyltransferase C140 | H+ + Myristoyl-ACP (n-C14:0ACP) + Phosphate → Acyl carrier protein + Tetradecanoyl-phosphate (n-C14:0) | cytosol | - | PP_1915 and PP_1912 | -
APG3PAT140: acyl phosphateglycerol 3 phosphate acyltransferase C140 | Glycerol 3-phosphate + Tetradecanoyl-phosphate (n-C14:0) → 1-tetradecanoyl-sn-glycerol 3-phosphate + H+ + Phosphate | cytosol | - | PP_0391 | -
AGPAT140: 1 tetradecanoyl sn glycerol 3 phosphate O acyltransferase n C140 | 1-tetradecanoyl-sn-glycerol 3-phosphate + Myristoyl-ACP (n-C14:0ACP) → Acyl carrier protein + 1,2-ditetradecanoyl-sn-glycerol 3-phosphate | cytosol | 2.3.1.51 | PP_1844 or PP_0058 | -
DASYN140: CDP diacylglycerol synthetase n C140 | CTP + H+ + 1,2-ditetradecanoyl-sn-glycerol 3-phosphate → CDP-1,2-ditetradecanoylglycerol + Diphosphate | cytosol | 2.7.7.41 | PP_1596 | -
PGSA140: Phosphatidylglycerol synthase n C140 | CDP-1,2-ditetradecanoylglycerol + Glycerol 3-phosphate → CMP + H+ + Phosphatidylglycerophosphate (ditetradecanoyl, n-C14:0) | cytosol | 2.7.8.5 | PP_4097 | -
PGPP140: phosphatidylglycerol phosphate phosphatase n C140 | H2O + Phosphatidylglycerophosphate (ditetradecanoyl, n-C14:0) → Phosphatidylglycerol (ditetradecanoyl, n-C14:0) + Phosphate | cytosol | 3.1.3.27 | PP_0520 | -
PSSA140: Phosphatidylserine syntase n C140 | CDP-1,2-ditetradecanoylglycerol + L-Serine → CMP + H+ + Phosphatidylserine (ditetradecanoyl, n-C14:0) | cytosol | 2.7.8.8 | PP_3664 or PP_4677 | -
PSD140: Phosphatidylserine decarboxylase n C140 | H+ + Phosphatidylserine (ditetradecanoyl, n-C14:0) → CO2 + Phosphatidylethanolamine (ditetradecanoyl, n-C14:0) | cytosol | 4.1.1.65 | PP_4908 | -
PAPA140: Phosphatidate phosphatase n C140 | H2O + 1,2-ditetradecanoyl-sn-glycerol 3-phosphate → 1,2-Diacyl-sn-glycerol (ditetradecanoyl, n-C14:0) + Phosphate | cytosol | 3.1.3.4 | - | -
DAGK140: diacylglycerol kinase n C140 | 1,2-Diacyl-sn-glycerol (ditetradecanoyl, n-C14:0) + ATP → ADP + H+ + 1,2-ditetradecanoyl-sn-glycerol 3-phosphate | cytosol | 2.7.1.107 | PP_1636 | -
ACPPAT141: acyl acyl carrier protein phosphate acyltransferase C141 | H+ + Phosphate + Cis-tetradec-7-enoyl-[acyl-carrier protein] (n-C14:1) → Acyl carrier protein + Tetradecanoyl-phosphate (n-C14:1) | cytosol | - | PP_1915 and PP_1912 | -
APG3PAT141: acyl phosphateglycerol 3 phosphate acyltransferase C141 | Glycerol 3-phosphate + Tetradecanoyl-phosphate (n-C14:1) → 1-tetradec-7-enoyl-sn-glycerol 3-phosphate + H+ + Phosphate | cytosol | - | PP_0391 | -
AGPAT141: 1 tetradec 7 enoyl sn glycerol 3 phosphate O acyltransferase n C141 | 1-tetradec-7-enoyl-sn-glycerol 3-phosphate + Cis-tetradec-7-enoyl-[acyl-carrier protein] (n-C14:1) → Acyl carrier protein + 1,2-ditetradec-7-enoyl-sn-glycerol 3-phosphate | cytosol | 2.3.1.51 | PP_0058 or PP_1844 | -
DASYN141: CDP diacylglycerol synthetase n C141 | CTP + H+ + 1,2-ditetradec-7-enoyl-sn-glycerol 3-phosphate → CDP-1,2-ditetradec-7-enoylglycerol + Diphosphate | cytosol | 2.7.7.41 | PP_1596 | -
PGSA141: Phosphatidylglycerol synthase n C141 | CDP-1,2-ditetradec-7-enoylglycerol + Glycerol 3-phosphate → CMP + H+ + Phosphatidylglycerophosphate (ditetradec-7-enoyl, n-C14:1) | cytosol | 2.7.8.5 | PP_4097 | -
PGPP141: phosphatidylglycerol phosphate phosphatase n C141 | H2O + Phosphatidylglycerophosphate (ditetradec-7-enoyl, n-C14:1) → Phosphatidylglycerol (ditetradec-7-enoyl, n-C14:1) + Phosphate | cytosol | 3.1.3.27 | PP_0520 | -
PSSA141: Phosphatidylserine syntase n C141 | CDP-1,2-ditetradec-7-enoylglycerol + L-Serine → CMP + H+ + Phosphatidylserine (ditetradec-7-enoyl, n-C14:1) | cytosol | 2.7.8.8 | PP_3664 or PP_4677 | -
PSD141: Phosphatidylserine decarboxylase n C141 | H+ + Phosphatidylserine (ditetradec-7-enoyl, n-C14:1) → CO2 + Phosphatidylethanolamine (ditetradec-7-enoyl, n-C14:1) | cytosol | 4.1.1.65 | PP_4908 | -
PAPA141: Phosphatidate phosphatase n C141 | H2O + 1,2-ditetradec-7-enoyl-sn-glycerol 3-phosphate → 1,2-Diacyl-sn-glycerol (ditetradec-7-enoyl, n-C14:1) + Phosphate | cytosol | 3.1.3.4 | - | -
DAGK141: diacylglycerol kinase n C141 | 1,2-Diacyl-sn-glycerol (ditetradec-7-enoyl, n-C14:1) + ATP → ADP + H+ + 1,2-ditetradec-7-enoyl-sn-glycerol 3-phosphate | cytosol | 2.7.1.107 | PP_1636 | -
ACPPAT160: acyl acyl carrier protein phosphate acyltransferase C160 | H+ + Palmitoyl-ACP (n-C16:0ACP) + Phosphate → Acyl carrier protein + Hexadecanoyl-phosphate (n-C16:0) | cytosol | - | PP_1915 and PP_1912 | -
APG3PAT160: acyl phosphateglycerol 3 phosphate acyltransferase C160 | Glycerol 3-phosphate + Hexadecanoyl-phosphate (n-C16:0) → 1-hexadecanoyl-sn-glycerol 3-phosphate + H+ + Phosphate | cytosol | - | PP_0391 | -
AGPAT160: 1 hexadecanoyl sn glycerol 3 phosphate O acyltransferase n C160 | 1-hexadecanoyl-sn-glycerol 3-phosphate + Palmitoyl-ACP (n-C16:0ACP) → Acyl carrier protein + 1,2-dihexadecanoyl-sn-glycerol 3-phosphate | cytosol | 2.3.1.51 | PP_1844 or PP_0058 | -
DASYN160: CDP diacylglycerol synthetase n C160 | CTP + H+ + 1,2-dihexadecanoyl-sn-glycerol 3-phosphate → CDP-1,2-dihexadecanoylglycerol + Diphosphate | cytosol | 2.7.7.41 | PP_1596 | -
PGSA160: Phosphatidylglycerol synthase n C160 | CDP-1,2-dihexadecanoylglycerol + Glycerol 3-phosphate → CMP + H+ + Phosphatidylglycerophosphate (dihexadecanoyl, n-C16:0) | cytosol | 2.7.8.5 | PP_4097 | -
PGPP160: phosphatidylglycerol phosphate phosphatase n C160 | H2O + Phosphatidylglycerophosphate (dihexadecanoyl, n-C16:0) → Phosphatidylglycerol (dihexadecanoyl, n-C16:0) + Phosphate | cytosol | 3.1.3.27 | PP_0520 | -
PSSA160: Phosphatidylserine syntase n C160 | CDP-1,2-dihexadecanoylglycerol + L-Serine → CMP + H+ + Phosphatidylserine (dihexadecanoyl, n-C16:0) | cytosol | 2.7.8.8 | PP_4677 or PP_3664 | -
PSD160: Phosphatidylserine decarboxylase n C160 | H+ + Phosphatidylserine (dihexadecanoyl, n-C16:0) → CO2 + Phosphatidylethanolamine (dihexadecanoyl, n-C16:0) | cytosol | 4.1.1.65 | PP_4908 | -
PAPA160: Phosphatidate phosphatase n C160 | H2O + 1,2-dihexadecanoyl-sn-glycerol 3-phosphate → 1,2-Diacyl-sn-glycerol (dihexadecanoyl, n-C16:0) + Phosphate | cytosol | 3.1.3.4 | - | -
DAGK160: diacylglycerol kinase n C160 | 1,2-Diacyl-sn-glycerol (dihexadecanoyl, n-C16:0) + ATP → ADP + H+ + 1,2-dihexadecanoyl-sn-glycerol 3-phosphate | cytosol | 2.7.1.107 | PP_1636 or PP_2125 | -
ACPPAT161: acyl acyl carrier protein phosphate acyltransferase C161 | H+ + Cis-hexadec-9-enoyl-[acyl-carrier protein] (n-C16:1) + Phosphate → Acyl carrier protein + Hexadecanoyl-phosphate (n-C16:1) | cytosol | - | PP_1915 and PP_1912 | -
APG3PAT161: acyl phosphateglycerol 3 phosphate acyltransferase C161 | Glycerol 3-phosphate + Hexadecanoyl-phosphate (n-C16:1) → 1-hexadec-9-enoyl-sn-glycerol 3-phosphate + H+ + Phosphate | cytosol | - | PP_0391 | -
AGPAT161: 1 hexadec 7 enoyl sn glycerol 3 phosphate O acyltransferase n C161 | 1-hexadec-9-enoyl-sn-glycerol 3-phosphate + Cis-hexadec-9-enoyl-[acyl-carrier protein] (n-C16:1) → Acyl carrier protein + 1,2-dihexadec-9-enoyl-sn-glycerol 3-phosphate | cytosol | 2.3.1.51 | PP_1844 or PP_0058 | -
DASYN161: CDP diacylglycerol synthetase n C161 | CTP + H+ + 1,2-dihexadec-9-enoyl-sn-glycerol 3-phosphate → CDP-1,2-dihexadec-9-enoylglycerol + Diphosphate | cytosol | 2.7.7.41 | PP_1596 | -
PGSA161: Phosphatidylglycerol synthase n C161 | CDP-1,2-dihexadec-9-enoylglycerol + Glycerol 3-phosphate → CMP + H+ + Phosphatidylglycerophosphate (dihexadec-9-enoyl, n-C16:1) | cytosol | 2.7.8.5 | PP_4097 | -
PGPP161: phosphatidylglycerol phosphate phosphatase n C161 | H2O + Phosphatidylglycerophosphate (dihexadec-9-enoyl, n-C16:1) → Phosphatidylglycerol (dihexadec-9-enoyl, n-C16:1) + Phosphate | cytosol | 3.1.3.27 | PP_0520 | -
PSSA161: Phosphatidylserine syntase n C161 | CDP-1,2-dihexadec-9-enoylglycerol + L-Serine → CMP + H+ + Phosphatidylserine (dihexadec-9-enoyl, n-C16:1) | cytosol | 2.7.8.8 | PP_4677 or PP_3664 | -
PSD161: Phosphatidylserine decarboxylase n C161 | H+ + Phosphatidylserine (dihexadec-9-enoyl, n-C16:1) → CO2 + Phosphatidylethanolamine (dihexadec-9enoyl, n-C16:1) | cytosol | 4.1.1.65 | PP_4908 | -
PAPA161: Phosphatidate phosphatase n C161 | H2O + 1,2-dihexadec-9-enoyl-sn-glycerol 3-phosphate → 1,2-Diacyl-sn-glycerol (dihexadec-9-enoyl, n-C16:1) + Phosphate | cytosol | 3.1.3.4 | - | -
DAGK161: diacylglycerol kinase n C161 | 1,2-Diacyl-sn-glycerol (dihexadec-9-enoyl, n-C16:1) + ATP → ADP + H+ + 1,2-dihexadec-9-enoyl-sn-glycerol 3-phosphate | cytosol | 2.7.1.107 | PP_1636 | -
ACPPAT180: acyl acyl carrier protein phosphate acyltransferase C180 | H+ + Octadecanoyl-ACP (n-C18:0ACP) + Phosphate → Acyl carrier protein + Octadecanoyl-phosphate (n-C18:0) | cytosol | - | PP_1915 and PP_1912 | -
APG3PAT180: acyl phosphateglycerol 3 phosphate acyltransferase C180 | Glycerol 3-phosphate + Octadecanoyl-phosphate (n-C18:0) → 1-octadecanoyl-sn-glycerol 3-phosphate + H+ + Phosphate | cytosol | - | PP_0391 | -
AGPAT180: 1 octadecanoyl sn glycerol 3 phosphate O acyltransferase n C180 | 1-octadecanoyl-sn-glycerol 3-phosphate + Octadecanoyl-ACP (n-C18:0ACP) → Acyl carrier protein + 1,2-dioctadecanoyl-sn-glycerol 3-phosphate | cytosol | 2.3.1.51 | PP_1844 or PP_0058 | -
DASYN180: CDP diacylglycerol synthetase n C180 | CTP + H+ + 1,2-dioctadecanoyl-sn-glycerol 3-phosphate → CDP-1,2-dioctadecanoylglycerol + Diphosphate | cytosol | 2.7.7.41 | PP_1596 | -
PGSA180: Phosphatidylglycerol synthase n C180 | CDP-1,2-dioctadecanoylglycerol + Glycerol 3-phosphate → CMP + H+ + Phosphatidylglycerophosphate (dioctadecanoyl, n-C18:0) | cytosol | 2.7.8.5 | PP_4097 | -
PGPP180: phosphatidylglycerol phosphate phosphatase n C180 | H2O + Phosphatidylglycerophosphate (dioctadecanoyl, n-C18:0) → Phosphatidylglycerol (dioctadecanoyl, n-C18:0) + Phosphate | cytosol | 3.1.3.27 | PP_0520 | -
PSSA180: Phosphatidylserine syntase n C180 | CDP-1,2-dioctadecanoylglycerol + L-Serine → CMP + H+ + Phosphatidylserine (dioctadecanoyl, n-C18:0) | cytosol | 2.7.8.8 | PP_3664 or PP_4677 | -
PSD180: Phosphatidylserine decarboxylase n C180 | H+ + Phosphatidylserine (dioctadecanoyl, n-C18:0) → CO2 + Phosphatidylethanolamine (dioctadecanoyl, n-C18:0) | cytosol | 4.1.1.65 | PP_4908 | -
PAPA180: Phosphatidate phosphatase n C180 | H2O + 1,2-dioctadecanoyl-sn-glycerol 3-phosphate → 1,2-Diacyl-sn-glycerol (dioctadecanoyl, n-C18:0) + Phosphate | cytosol | 3.1.3.4 | - | -
DAGK180: diacylglycerol kinase n C180 | 1,2-Diacyl-sn-glycerol (dioctadecanoyl, n-C18:0) + ATP → ADP + H+ + 1,2-dioctadecanoyl-sn-glycerol 3-phosphate | cytosol | 2.7.1.107 | PP_1636 | -
ACPPAT181: acyl acyl carrier protein phosphate acyltransferase C181 | H+ + Cis-octadec-11-enoyl-[acyl-carrier protein] (n-C18:1) + Phosphate → Acyl carrier protein + Octadecanoyl-phosphate (n-C18:1) | cytosol | - | PP_1915 and PP_1912 | -
APG3PAT181: acyl phosphateglycerol 3 phosphate acyltransferase C181 | Glycerol 3-phosphate + Octadecanoyl-phosphate (n-C18:1) → 1-octadec-11-enoyl-sn-glycerol 3-phosphate + H+ + Phosphate | cytosol | - | PP_0391 | -
AGPAT181: 1 octadec 7 enoyl sn glycerol 3 phosphate O acyltransferase n C181 | 1-octadec-11-enoyl-sn-glycerol 3-phosphate + Cis-octadec-11-enoyl-[acyl-carrier protein] (n-C18:1) → Acyl carrier protein + 1,2-dioctadec-11-enoyl-sn-glycerol 3-phosphate | cytosol | 2.3.1.51 | PP_1844 or PP_0058 | -
DASYN181: CDP diacylglycerol synthetase n C181 | CTP + H+ + 1,2-dioctadec-11-enoyl-sn-glycerol 3-phosphate → CDP-1,2-dioctadec-11-enoylglycerol + Diphosphate | cytosol | 2.7.7.41 | PP_1596 | -
PGSA181: Phosphatidylglycerol synthase n C181 | CDP-1,2-dioctadec-11-enoylglycerol + Glycerol 3-phosphate → CMP + H+ + Phosphatidylglycerophosphate (dioctadec-11-enoyl, n-C18:1) | cytosol | 2.7.8.5 | PP_4097 | -
PGPP181: phosphatidylglycerol phosphate phosphatase n C181 | H2O + Phosphatidylglycerophosphate (dioctadec-11-enoyl, n-C18:1) → Phosphatidylglycerol (dioctadec-11-enoyl, n-C18:1) + Phosphate | cytosol | 3.1.3.27 | PP_0520 | -
PSSA181: Phosphatidylserine syntase n C181 | CDP-1,2-dioctadec-11-enoylglycerol + L-Serine → CMP + H+ + Phosphatidylserine (dioctadec-11-enoyl, n-C18:1) | cytosol | 2.7.8.8 | PP_4677 or PP_3664 | -
PSD181: Phosphatidylserine decarboxylase n C181 | H+ + Phosphatidylserine (dioctadec-11-enoyl, n-C18:1) → CO2 + Phosphatidylethanolamine (dioctadec-11-enoyl, n-C18:1) | cytosol | 4.1.1.65 | PP_4908 | -
PAPA181: Phosphatidate phosphatase n C181 | H2O + 1,2-dioctadec-11-enoyl-sn-glycerol 3-phosphate → 1,2-Diacyl-sn-glycerol (dioctadec-11-enoyl, n-C18:1) + Phosphate | cytosol | 3.1.3.4 | - | -
DAGK181: diacylglycerol kinase n C181 | 1,2-Diacyl-sn-glycerol (dioctadec-11-enoyl, n-C18:1) + ATP → ADP + H+ + 1,2-dioctadec-11-enoyl-sn-glycerol 3-phosphate | cytosol | 2.7.1.107 | PP_1636 | -
ALPATE160pp: apolipoprotein N acyltransferase phosphatidylethanolamine periplasm | Applipoprotein + Phosphatidylethanolamine (dihexadecanoyl, n-C16:0) → 2-Acyl-sn-glycero-3-phosphoethanolamine (n-C16:0) + Lipoprotein | compartment p | - | PP_4790 and PP_5226 | -
ALPATE161pp: apolipoprotein N acyltransferase phosphatidylethanolamine periplasm | Applipoprotein + Phosphatidylethanolamine (dihexadec-9enoyl, n-C16:1) → 2-Acyl-sn-glycero-3-phosphoethanolamine (n-C16:1) + Lipoprotein acylated C161 | compartment p | - | PP_4790 and PP_5226 | -
ALPATE180pp: apolipoprotein N acyltransferase phosphatidylethanolamine periplasm | Applipoprotein + Phosphatidylethanolamine (dioctadecanoyl, n-C18:0) → 2-Acyl-sn-glycero-3-phosphoethanolamine (n-C18:0) + Lipoprotein acylated C180 | compartment p | - | PP_4790 and PP_5226 | -
ALPATE181pp: apolipoprotein N acyltransferase phosphatidylethanolamine periplasm | Applipoprotein + Phosphatidylethanolamine (dioctadec-11-enoyl, n-C18:1) → 2-Acyl-sn-glycero-3-phosphoethanolamine (n-C18:1) + Lipoprotein acylated C181 | compartment p | - | PP_4790 and PP_5226 | -
GPDDA2: Glycerophosphodiester phosphodiesterase Glycerophosphoethanolamine | Sn-Glycero-3-phosphoethanolamine + H2O → Ethanolamine + Glycerol 3-phosphate + H+ | cytosol | 3.1.4.46 | PP_2152 | -
G3PAT120: glycerol 3 phosphate acyltransferase C120 | Dodecanoyl-ACP (n-C12:0ACP) + Glycerol 3-phosphate → 1-dodecanoyl-sn-glycerol 3-phosphate + Acyl carrier protein | cytosol | 2.3.1.15 | PP_1520 | -
G3PAT140: glycerol 3 phosphate acyltransferase C140 | Glycerol 3-phosphate + Myristoyl-ACP (n-C14:0ACP) → 1-tetradecanoyl-sn-glycerol 3-phosphate + Acyl carrier protein | cytosol | 2.3.1.15 | PP_1520 | -
G3PAT141: glycerol 3 phosphate acyltransferase C141 | Glycerol 3-phosphate + Cis-tetradec-7-enoyl-[acyl-carrier protein] (n-C14:1) → 1-tetradec-7-enoyl-sn-glycerol 3-phosphate + Acyl carrier protein | cytosol | 2.3.1.15 | PP_1520 | -
G3PAT160: glycerol 3 phosphate acyltransferase C160 | Glycerol 3-phosphate + Palmitoyl-ACP (n-C16:0ACP) → 1-hexadecanoyl-sn-glycerol 3-phosphate + Acyl carrier protein | cytosol | 2.3.1.15 | PP_1520 | -
G3PAT161: glycerol 3 phosphate acyltransferase C161 | Glycerol 3-phosphate + Cis-hexadec-9-enoyl-[acyl-carrier protein] (n-C16:1) → 1-hexadec-9-enoyl-sn-glycerol 3-phosphate + Acyl carrier protein | cytosol | 2.3.1.15 | PP_1520 | -
G3PAT180: glycerol 3 phosphate acyltransferase C180 | Glycerol 3-phosphate + Octadecanoyl-ACP (n-C18:0ACP) → 1-octadecanoyl-sn-glycerol 3-phosphate + Acyl carrier protein | cytosol | 2.3.1.15 | PP_1520 | -
G3PAT181: glycerol 3 phosphate acyltransferase C181 | Glycerol 3-phosphate + Cis-octadec-11-enoyl-[acyl-carrier protein] (n-C18:1) → 1-octadec-11-enoyl-sn-glycerol 3-phosphate + Acyl carrier protein | cytosol | 2.3.1.15 | PP_1520 | -
GPDDA4: Glycerophosphodiester phosphodiesterase Glycerophosphoglycerol | Glycerophosphoglycerol + H2O → Glycerol 3-phosphate + Glycerol + H+ | cytosol | 3.1.4.46 | PP_2152 | -
PGPP120pp: phosphatidylglycerol phosphate phosphatase periplasm n C140 | H2O + Phosphatidylglycerophosphate (didodecanoyl, n-C12:0) → Phosphatidylglycerol (didodecanoyl, n-C12:0) + Phosphate | compartment p | 3.1.3.27 | PP_0520 | -
CLPNS120pp: cardiolipin synthase periplasmic n C120 | 2 Phosphatidylglycerol (didodecanoyl, n-C12:0) ⇌ Cardiolipin (tetradodecanoyl, n-C12:0) + Glycerol | compartment p | - | PP_5364 or PP_3264 | -
CLPNH120pp: cardiolipin hydrolase periplasm n C120 | Cardiolipin (tetradodecanoyl, n-C12:0) + H2O → H+ + 1,2-didodecanoyl-sn-glycerol 3-phosphate + Phosphatidylglycerol (didodecanoyl, n-C12:0) | compartment p | - | - | -
CLPNS140pp: cardiolipin synthase periplasmic n C140 | 2 Phosphatidylglycerol (ditetradecanoyl, n-C14:0) ⇌ Cardiolipin (tetratetradecanoyl, n-C14:0) + Glycerol | compartment p | - | PP_3264 or PP_5364 | -
CLPNH140pp: cardiolipin hydrolase periplasm n C140 | Cardiolipin (tetratetradecanoyl, n-C14:0) + H2O → H+ + 1,2-ditetradecanoyl-sn-glycerol 3-phosphate + Phosphatidylglycerol (ditetradecanoyl, n-C14:0) | compartment p | - | - | -
CLPNS141pp: cardiolipin synthase periplasmic n C141 | 2 Phosphatidylglycerol (ditetradec-7-enoyl, n-C14:1) ⇌ Cardiolipin (tetratetradec-7-enoyl, n-C14:1) + Glycerol | compartment p | - | PP_5364 or PP_3264 | -
CLPNH141pp: cardiolipin hydrolase periplasm n C141 | Cardiolipin (tetratetradec-7-enoyl, n-C14:1) + H2O → H+ + 1,2-ditetradec-7-enoyl-sn-glycerol 3-phosphate + Phosphatidylglycerol (ditetradec-7-enoyl, n-C14:1) | compartment p | - | - | -
CLPNS160pp: cardiolipin synthase periplasmic n C160 | 2 Phosphatidylglycerol (dihexadecanoyl, n-C16:0) ⇌ Cardiolipin (tetrahexadecanoyl, n-C16:0) + Glycerol | compartment p | - | PP_5364 or PP_3264 | -
CLPNH160pp: cardiolipin hydrolase periplasm n C160 | Cardiolipin (tetrahexadecanoyl, n-C16:0) + H2O → H+ + 1,2-dihexadecanoyl-sn-glycerol 3-phosphate + Phosphatidylglycerol (dihexadecanoyl, n-C16:0) | compartment p | - | - | -
ALPATG160pp: apolipoprotein N acyltransferase phosphatidylglycerol periplasm | Applipoprotein + Phosphatidylglycerol (dihexadecanoyl, n-C16:0) → 2-Acyl-sn-glycero-3-phosphoglycerol (n-C16:0) + Lipoprotein | compartment p | - | PP_4790 and PP_5226 | -
PLIPA1G160pp: Phospholipase A1 phosphatidylglycerol n C160 periplasm | H2O + Phosphatidylglycerol (dihexadecanoyl, n-C16:0) → 2-Acyl-sn-glycero-3-phosphoglycerol (n-C16:0) + H+ + Hexadecanoate (n-C16:0) | compartment p | 3.1.1.32 | - | -
PLIPA2G160pp: Phospholipase A2 phosphatidylglycerol n C160 periplasm | H2O + Phosphatidylglycerol (dihexadecanoyl, n-C16:0) → 1-Acyl-sn-glycero-3-phosphoglycerol (n-C16:0) + H+ + Hexadecanoate (n-C16:0) | compartment p | 3.1.1.4 | - | -
LPLIPAL1G160pp: Lysophospholipase L1 2 acylglycerophosphoglycerol n C160 periplasm | 1-Acyl-sn-glycero-3-phosphoglycerol (n-C16:0) + H2O → Glycerophosphoglycerol + H+ + Hexadecanoate (n-C16:0) | compartment p | 3.1.1.5 | PP_2318 | -
CLPNS161pp: cardiolipin synthase periplasmic n C161 | 2 Phosphatidylglycerol (dihexadec-9-enoyl, n-C16:1) ⇌ Cardiolipin (tetrahexadec-9-enoyl, n-C16:1) + Glycerol | compartment p | - | PP_5364 or PP_3264 | -
CLPNH161pp: cardiolipin hydrolase periplasm n C161 | Cardiolipin (tetrahexadec-9-enoyl, n-C16:1) + H2O → H+ + 1,2-dihexadec-9-enoyl-sn-glycerol 3-phosphate + Phosphatidylglycerol (dihexadec-9-enoyl, n-C16:1) | compartment p | - | - | -
ALPATG161pp: apolipoprotein N acyltransferase phosphatidylglycerol periplasm | Applipoprotein + Phosphatidylglycerol (dihexadec-9-enoyl, n-C16:1) → 2-Acyl-sn-glycero-3-phosphoglycerol (n-C16:1) + Lipoprotein acylated C161 | compartment p | - | PP_4790 and PP_5226 | -
PLIPA1G161pp: Phospholipase A1 phosphatidylglycerol n C161 periplasm | H2O + Phosphatidylglycerol (dihexadec-9-enoyl, n-C16:1) → 2-Acyl-sn-glycero-3-phosphoglycerol (n-C16:1) + H+ + Hexadecenoate (n-C16:1) | compartment p | 3.1.1.32 | - | -
PLIPA2G161pp: Phospholipase A2 phosphatidylglycerol n C161 periplasm | H2O + Phosphatidylglycerol (dihexadec-9-enoyl, n-C16:1) → 1-Acyl-sn-glycero-3-phosphoglycerol (n-C16:1) + H+ + Hexadecenoate (n-C16:1) | compartment p | 3.1.1.4 | - | -
LPLIPAL1G161pp: Lysophospholipase L1 2 acylglycerophosphoglycerol n C161 periplasm | 1-Acyl-sn-glycero-3-phosphoglycerol (n-C16:1) + H2O → Glycerophosphoglycerol + H+ + Hexadecenoate (n-C16:1) | compartment p | 3.1.1.5 | PP_2318 | -
CLPNS180pp: cardiolipin synthase periplasmic n C180 | 2 Phosphatidylglycerol (dioctadecanoyl, n-C18:0) ⇌ Cardiolipin (tetraoctadecanoyl, n-C18:0) + Glycerol | compartment p | - | PP_5364 or PP_3264 | -
CLPNH180pp: cardiolipin hydrolase periplasm n C180 | Cardiolipin (tetraoctadecanoyl, n-C18:0) + H2O → H+ + 1,2-dioctadecanoyl-sn-glycerol 3-phosphate + Phosphatidylglycerol (dioctadecanoyl, n-C18:0) | compartment p | - | - | -
ALPATG180pp: apolipoprotein N acyltransferase phosphatidylglycerol periplasm | Applipoprotein + Phosphatidylglycerol (dioctadecanoyl, n-C18:0) → 2-Acyl-sn-glycero-3-phosphoglycerol (n-C18:0) + Lipoprotein acylated C180 | compartment p | - | PP_4790 and PP_5226 | -
PLIPA1G180pp: Phospholipase A1 phosphatidylglycerol n C180 periplasm | H2O + Phosphatidylglycerol (dioctadecanoyl, n-C18:0) → 2-Acyl-sn-glycero-3-phosphoglycerol (n-C18:0) + H+ + Octadecanoate (n-C18:0) | compartment p | 3.1.1.32 | - | -
PLIPA2G180pp: Phospholipase A2 phosphatidylglycerol n C180 periplasm | H2O + Phosphatidylglycerol (dioctadecanoyl, n-C18:0) → 1-Acyl-sn-glycero-3-phosphoglycerol (n-C18:0) + H+ + Octadecanoate (n-C18:0) | compartment p | 3.1.1.4 | - | -
LPLIPAL1G180pp: Lysophospholipase L1 2 acylglycerophosphoglycerol n C180 periplasm | 1-Acyl-sn-glycero-3-phosphoglycerol (n-C18:0) + H2O → Glycerophosphoglycerol + H+ + Octadecanoate (n-C18:0) | compartment p | 3.1.1.5 | PP_2318 | -
CLPNS181pp: cardiolipin synthase periplasmic n C181 | 2 Phosphatidylglycerol (dioctadec-11-enoyl, n-C18:1) ⇌ Cardiolipin (tetraoctadec-11-enoyl, n-C18:1) + Glycerol | compartment p | - | PP_5364 or PP_3264 | -
CLPNH181pp: cardiolipin hydrolase periplasm n C181 | Cardiolipin (tetraoctadec-11-enoyl, n-C18:1) + H2O → H+ + 1,2-dioctadec-11-enoyl-sn-glycerol 3-phosphate + Phosphatidylglycerol (dioctadec-11-enoyl, n-C18:1) | compartment p | - | - | -
ALPATG181pp: apolipoprotein N acyltransferase phosphatidylglycerol periplasm | Applipoprotein + Phosphatidylglycerol (dioctadec-11-enoyl, n-C18:1) → 2-Acyl-sn-glycero-3-phosphoglycerol (n-C18:1) + Lipoprotein acylated C181 | compartment p | - | PP_4790 and PP_5226 | -
PLIPA1G181d11pp: Phospholipase A1 phosphatidylglycerol n C181 periplasm | H2O + Phosphatidylglycerol (dioctadec-11-enoyl, n-C18:1) → 2-Acyl-sn-glycero-3-phosphoglycerol (n-C18:1) + H+ + Vaccenic acid | compartment p | 3.1.1.32 | - | -
PLIPA2G181d11pp: Phospholipase A2 phosphatidylglycerol n C181 periplasm | H2O + Phosphatidylglycerol (dioctadec-11-enoyl, n-C18:1) → 1-Acyl-sn-glycero-3-phosphoglycerol (n-C18:1) + H+ + Vaccenic acid | compartment p | 3.1.1.4 | - | -
LPLIPAL1G181d11pp: Lysophospholipase L1 2 acylglycerophosphoglycerol n C181 periplasm | 1-Acyl-sn-glycero-3-phosphoglycerol (n-C18:1) + H2O → Glycerophosphoglycerol + H+ + Vaccenic acid | compartment p | 3.1.1.5 | PP_2318 | -
PGPP140pp: phosphatidylglycerol phosphate phosphatase periplasm n C140 | H2O + Phosphatidylglycerophosphate (ditetradecanoyl, n-C14:0) → Phosphatidylglycerol (ditetradecanoyl, n-C14:0) + Phosphate | compartment p | 3.1.3.27 | PP_0520 | -
PGPP141pp: phosphatidylglycerol phosphate phosphatase periplasm n C141 | H2O + Phosphatidylglycerophosphate (ditetradec-7-enoyl, n-C14:1) → Phosphatidylglycerol (ditetradec-7-enoyl, n-C14:1) + Phosphate | compartment p | 3.1.3.27 | PP_0520 | -
PGPP160pp: phosphatidylglycerol phosphate phosphatase periplasm n C160 | H2O + Phosphatidylglycerophosphate (dihexadecanoyl, n-C16:0) → Phosphatidylglycerol (dihexadecanoyl, n-C16:0) + Phosphate | compartment p | 3.1.3.27 | PP_0520 | -
PGPP161pp: phosphatidylglycerol phosphate phosphatase periplasm n C161 | H2O + Phosphatidylglycerophosphate (dihexadec-9-enoyl, n-C16:1) → Phosphatidylglycerol (dihexadec-9-enoyl, n-C16:1) + Phosphate | compartment p | 3.1.3.27 | PP_0520 | -
PGPP180pp: phosphatidylglycerol phosphate phosphatase periplasm n C180 | H2O + Phosphatidylglycerophosphate (dioctadecanoyl, n-C18:0) → Phosphatidylglycerol (dioctadecanoyl, n-C18:0) + Phosphate | compartment p | 3.1.3.27 | PP_0520 | -
PGPP181pp: phosphatidylglycerol phosphate phosphatase periplasm n C181 | H2O + Phosphatidylglycerophosphate (dioctadec-11-enoyl, n-C18:1) → Phosphatidylglycerol (dioctadec-11-enoyl, n-C18:1) + Phosphate | compartment p | 3.1.3.27 | PP_0520 | -
PLIPA1E160pp: Phospholipase A1 phosphatidylethanolamine n C160 periplasm | H2O + Phosphatidylethanolamine (dihexadecanoyl, n-C16:0) → 2-Acyl-sn-glycero-3-phosphoethanolamine (n-C16:0) + H+ + Hexadecanoate (n-C16:0) | compartment p | 3.1.1.32 | - | -
PLIPA1E161pp: Phospholipase A1 phosphatidylethanolamine n C161 periplasm | H2O + Phosphatidylethanolamine (dihexadec-9enoyl, n-C16:1) → 2-Acyl-sn-glycero-3-phosphoethanolamine (n-C16:1) + H+ + Hexadecenoate (n-C16:1) | compartment p | 3.1.1.32 | - | -
PLIPA1E180pp: Phospholipase A1 phosphatidylethanolamine n C180 periplasm | H2O + Phosphatidylethanolamine (dioctadecanoyl, n-C18:0) → 2-Acyl-sn-glycero-3-phosphoethanolamine (n-C18:0) + H+ + Octadecanoate (n-C18:0) | compartment p | 3.1.1.32 | - | -
PLIPA1E181d11pp: Phospholipase A1 phosphatidylethanolamine n C181 periplasm | H2O + Phosphatidylethanolamine (dioctadec-11-enoyl, n-C18:1) → 2-Acyl-sn-glycero-3-phosphoethanolamine (n-C18:1) + H+ + Vaccenic acid | compartment p | 3.1.1.32 | - | -
PLIPA2E160pp: Phospholipase A2 phosphatidylethanolamine n C160 periplasm | H2O + Phosphatidylethanolamine (dihexadecanoyl, n-C16:0) → 1-Acyl-sn-glycero-3-phosphoethanolamine (n-C16:0) + H+ + Hexadecanoate (n-C16:0) | compartment p | 3.1.1.4 | - | -
LPLIPAL1E160pp: Lysophospholipase L1 2 acylglycerophosphoethanolamine n C160 periplasm | 1-Acyl-sn-glycero-3-phosphoethanolamine (n-C16:0) + H2O → Sn-Glycero-3-phosphoethanolamine + H+ + Hexadecanoate (n-C16:0) | compartment p | 3.1.1.5 | PP_2318 | -
PLIPA2E161pp: Phospholipase A2 phosphatidylethanolamine n C161 periplasm | H2O + Phosphatidylethanolamine (dihexadec-9enoyl, n-C16:1) → 1-Acyl-sn-glycero-3-phosphoethanolamine (n-C16:1) + H+ + Hexadecenoate (n-C16:1) | compartment p | 3.1.1.4 | - | -
LPLIPAL1E161pp: Lysophospholipase L1 2 acylglycerophosphoethanolamine n C161 periplasm | 1-Acyl-sn-glycero-3-phosphoethanolamine (n-C16:1) + H2O → Sn-Glycero-3-phosphoethanolamine + H+ + Hexadecenoate (n-C16:1) | compartment p | 3.1.1.5 | PP_2318 | -
PLIPA2E180pp: Phospholipase A2 phosphatidylethanolamine n C180 periplasm | H2O + Phosphatidylethanolamine (dioctadecanoyl, n-C18:0) → 1-Acyl-sn-glycero-3-phosphoethanolamine (n-C18:0) + H+ + Octadecanoate (n-C18:0) | compartment p | 3.1.1.4 | - | -
LPLIPAL1E180pp: Lysophospholipase L1 2 acylglycerophosphoethanolamine n C180 periplasm | 1-Acyl-sn-glycero-3-phosphoethanolamine (n-C18:0) + H2O → Sn-Glycero-3-phosphoethanolamine + H+ + Octadecanoate (n-C18:0) | compartment p | 3.1.1.5 | PP_2318 | -
PLIPA2E181d11pp: Phospholipase A2 phosphatidylethanolamine n C181 periplasm | H2O + Phosphatidylethanolamine (dioctadec-11-enoyl, n-C18:1) → 1-Acyl-sn-glycero-3-phosphoethanolamine (n-C18:1) + H+ + Vaccenic acid | compartment p | 3.1.1.4 | - | -
LPLIPAL1E181d11pp: Lysophospholipase L1 2 acylglycerophosphoethanolamine n C181 periplasm | 1-Acyl-sn-glycero-3-phosphoethanolamine (n-C18:1) + H2O → Sn-Glycero-3-phosphoethanolamine + H+ + Vaccenic acid | compartment p | 3.1.1.5 | PP_2318 | -

Genes: PP_1700, PP_1915, PP_1912, PP_1844, PP_0058, PP_4790, PP_5226, PP_0391, PP_2734, PP_5365, PP_5364, PP_3264, PP_1636, PP_2125, PP_1596, PP_1520, PP_2152, PP_2318, PP_0520, PP_4097, PP_4908, PP_4677, PP_3664